Oscillatoria-nigro-viridis (paromita98/RECONSTRUCTION-OF-GENOME-SCALE-METABOLIC-MODEL): chlorobactene biosynthesis
Organism: an organism or community that the file does not name
5 reactions and 1 gene.

1. carotenoid beta-end group lyase (decyclizing) (rxn03646_c0), EC 5.5.1.19
   Lycopene -> gamma-Carotene  (cytosol)
   Genes: NC_019729_1_6836892_6838985
   KEGG R05341; MetaNetX MNXR101031

2. carotenoid beta-end group lyase (decyclizing) (rxn11574_c0), EC 5.5.1.19
   gamma-Carotene -> beta-Carotene  (cytosol)
   Genes: NC_019729_1_6836892_6838985
   KEGG R03824; MetaNetX MNXR100063

3. carotenoid beta-end group lyase (decyclizing) (rxn04771_c0), EC 5.5.1.19
   delta-Carotene -> alpha-Carotene  (cytosol)
   Genes: NC_019729_1_6836892_6838985
   KEGG R06962; MetaNetX MNXR101028

4. carotenoid beta-end group lyase (decyclizing) (rxn11625_c0), EC 5.5.1.19
   Neurosporene -> beta-Zeacarotene  (cytosol)
   Genes: NC_019729_1_6836892_6838985
   KEGG R04801; MetaNetX MNXR109126

5. carotenoid beta-end group lyase (decyclizing) (rxn07646_c0), EC 5.5.1.19
   beta-Zeacarotene -> 7,8-Dihydro-beta-carotene  (cytosol)
   Genes: NC_019729_1_6836892_6838985
   KEGG R07856; MetaNetX MNXR111439